A KEGG organism pathway
Organism: Achromobacter xylosoxidans NCTC10807 (Prokaryotes > Bacteria > Betaproteobacteria > Achromobacter)
Projected from a reference pathway through KEGG orthologs, so not all of it need apply to this organism.

Reactions
  (5S,6S)-6-Amino-5-hydroxycyclohexa-1,3-diene-1-carboxylate <=> (1R,6S)-6-Amino-5-oxocyclohex-2-ene-1-carboxylate (R09707, EC 5.3.3.17). Catalysed by trans-2,3-dihydro-3-hydroxyanthranilate isomerase: phzF_2 (ERS451415_02093).
  Chorismate => Anthranilate. Chorismate + L-Glutamine <=> Anthranilate + Pyruvate + L-Glutamate (R00986, EC 4.1.3.27). Catalysed by anthranilate synthase component I: trpE (ERS451415_00366); anthranilate synthase component II: trpG (ERS451415_00365).

The pathway described above: Phenazine biosynthesis - Achromobacter xylosoxidans NCTC10807
KEGG pathway axx00405
Class: Metabolism > Biosynthesis of other secondary metabolites
